Streptomycin biosynthesis in Bacillus sp. FJAT-44742
Subsystem of 2014005.0 (lanl/friendlyNets), a genome-scale metabolic model of Bacillus sp. FJAT-44742. It holds 3 reactions and 4 genes.
The model file names no subsystems; reactions are grouped by the subsystem or pathway that their identifiers have in BiGG, VMH, KEGG or MetaCyc, so a group may be only a fragment of its pathway.

reaction | equation | compartment | EC | gene rule | PMID
dTTP:alpha-D-glucose-1-phosphate thymidylyltransferase | Glucose-1-phosphate + TTP -> dTDPglucose + PPi | cytosol | 2.7.7.24 | WP_100398923.1 | -
1D-myo-Inositol 3-phosphate phosphohydrolase | Inositol 3-phosphate + H2O -> Phosphate + L-Inositol | cytosol | 3.1.3.25 | WP_100399497.1 or WP_100400473.1 | -
ATP:D-glucose 6-phosphotransferase | ATP + D-Glucose -> ADP + H+ + D-glucose-6-phosphate | cytosol | 2.7.1.1, 2.7.1.2 | WP_100398352.1 | -

Genes: WP_100398923.1, WP_100399497.1, WP_100400473.1, WP_100398352.1